One subsystem of BiGGr 562_19211, a genome-scale metabolic model of Escherichia coli (genome 562.19211): 145 reactions and 132 genes.
The model file names no subsystems; reactions are grouped by the subsystem or pathway that their identifiers have in BiGG, VMH, KEGG or MetaCyc, so a group may be only a fragment of its pathway.

1. 3,4-Dihydroxy-2-butanone-4-phosphate synthase, EC 4.1.99.12
   D-ribulose 5-phosphate(2-) => (2S)-2-hydroxy-3-oxobutyl phosphate(2-) + formate + hydron  (cytosol)
   Genes: DFKJHPJM_00699

2. 5-amino-6-(5-phosphoribosylamino)uracil reductase, EC 1.1.1.193
   5-amino-6-(5-phospho-D-ribosylamino)uracil(2-) + hydron + NADPH(4-) => 5-amino-6-(5-phosphoribitylamino)uracil(2-) + NADP(3-)  (cytosol)
   Genes: DFKJHPJM_03289

3. pyrimidine phosphatase, EC 3.1.3.-, 3.1.3.104
   5-amino-6-(5-phosphoribitylamino)uracil(2-) + H2O => 5-amino-6-(D-ribitylamino)uracil + phosphate  (cytosol)
   Genes: DFKJHPJM_02871 or DFKJHPJM_04394

4. glutathione oxidoreductase, EC 1.8.1.7
   glutathione disulfide(2-) + hydron + NADPH(4-) <=> 2 glutathionate(1-) + NADP(3-)  (cytosol)
   Genes: DFKJHPJM_00248

5. formaldehyde glutathione ligase (spontaneous), EC 4.4.1.22
   formaldehyde + glutathionate(1-) <=> S-(hydroxymethyl)glutathione(1-)  (cytosol)
   Genes: none (spontaneous)

6. formaldehyde dehydrogenase, EC 1.1.1, 1.1.1.284
   S-(hydroxymethyl)glutathione(1-) + NAD(1-) <=> S-formylglutathionate(1-) + hydron + NADH(2-)  (cytosol)
   Genes: DFKJHPJM_03341

7. S-Formylglutathione hydralase, EC 3.1.2.12
   S-formylglutathionate(1-) + H2O => formate + glutathionate(1-) + hydron  (cytosol)
   Genes: DFKJHPJM_01565 or DFKJHPJM_03342

8. coproporphyrinogen oxidase (O2 required), EC 1.3.3.3
   coproporphyrinogen III(4-) + 2 hydron + dioxygen => 2 CO2 + 2 H2O + protoporphyrinogen(2-)  (cytosol)
   Genes: DFKJHPJM_01293

9. protoporphyrinogen oxidase (aerobic), EC 1.3.3.4
   1.5 dioxygen + protoporphyrinogen(2-) => 3 H2O + protoporphyrinate  (cytosol)
   Genes: DFKJHPJM_04359

10. Ferrochelatase, EC 4.99.1.1
   iron(2+) + protoporphyrinate => 2 hydron + ferroheme b(2-)  (cytosol)
   Genes: DFKJHPJM_03229 or DFKJHPJM_01298 or DFKJHPJM_02652

11. uroporphyrinogen decarboxylase (uroporphyrinogen III), EC 4.1.1.37
   4 hydron + uroporphyrinogen III(8-) => 4 CO2 + coproporphyrinogen III(4-)  (cytosol)
   Genes: DFKJHPJM_04210

12. Oxygen Independent coproporphyrinogen-III oxidase, EC 1.3.98.3, 1.3.99.22
   2 (S)-S-adenosyl-L-methionine + coproporphyrinogen III(4-) => 2 CO2 + 2 5'-deoxyadenosine + 2 L-methionine + protoporphyrinogen(2-)  (cytosol)
   Genes: DFKJHPJM_04342

13. 5'-deoxyadenosine nuclosidase
   5'-deoxyadenosine + H2O => 5-deoxy-D-ribose + adenine  (cytosol)
   Genes: DFKJHPJM_03599

14. protoporphyrinogen oxidase (anaerobic), EC 1.3.3.4
   3 fumarate(2-) + protoporphyrinogen(2-) => protoporphyrinate + 3 succinate(2-)  (cytosol)
   Genes: DFKJHPJM_04359

15. thiamine-phosphate diphosphorylase, EC 2.5.1.3
   4-amino-2-methyl-5-diphosphonatooxymethylpyrimidine(3-) + 4-methyl-5-(2-phosphonatooxyethyl)thiazole(2-) + hydron => diphosphate(3-) + thiamine(1+) monophosphate(2-)  (cytosol)
   Genes: DFKJHPJM_04214

16. (L-seryl)adenylate synthase
   ATP(4-) + hydron + L-serine <=> diphosphate(3-) + L-seryl-AMP  (cytosol)
   Genes: DFKJHPJM_03131

17. enterochelin synthase
   3 2,3-dihydroxybenzoyl 5'-adenylate(1-) + 3 L-seryl-AMP => 6 adenosine 5'-monophosphate(2-) + enterobactin + 9 hydron  (cytosol)
   Genes: DFKJHPJM_03135

18. phosphopantothenoylcysteine decarboxylase, EC 4.1.1.36
   N-[(R)-4-phosphonatopantothenoyl]-L-cysteinate(3-) + hydron => CO2 + D-pantetheine 4'-phosphate(2-)  (cytosol)
   Genes: DFKJHPJM_00108

19. pantetheine-phosphate adenylyltransferase, EC 2.7.7.3
   ATP(4-) + hydron + D-pantetheine 4'-phosphate(2-) => 3'-dephospho-CoA(2-) + diphosphate(3-)  (cytosol)
   Genes: DFKJHPJM_00113

20. dephospho-CoA kinase, EC 2.7.1.24
   ATP(4-) + 3'-dephospho-CoA(2-) => ADP(3-) + coenzyme A(4-) + hydron  (cytosol)
   Genes: DFKJHPJM_03656

21. ThDP adenylyl transferase, EC 2.7.7
   ADP(3-) + hydron + thiamine(1+) diphosphate(3-) => adenosine thiamine triphosphate(2-) + phosphate  (cytosol)

22. o-succinylbenzoate-CoA ligase, EC 6.2.1.26
   ATP(4-) + coenzyme A(4-) + 2-succinatobenzoate => adenosine 5'-monophosphate(2-) + diphosphate(3-) + 4-(2-carboxyphenyl)-4-oxobutanoyl-CoA(5-)  (cytosol)
   Genes: DFKJHPJM_01453

23. 1,4-dihydroxy-2-napthoyl-CoA synthase
   hydron + 4-(2-carboxyphenyl)-4-oxobutanoyl-CoA(5-) => 1,4-dihydroxy-2-naphthoyl-CoA(4-) + H2O  (cytosol)
   Genes: DFKJHPJM_01451

24. 1,4-dihydroxy-2-napthoyl-CoA thioesterase
   1,4-dihydroxy-2-naphthoyl-CoA(4-) + H2O => coenzyme A(4-) + 1,4-dihydroxy-2-naphthoate + hydron  (cytosol)
   Genes: DFKJHPJM_02054

25. 1,4-dihydroxy-2-naphthoate octaprenyltransferase, EC 2.5.1.74
   1,4-dihydroxy-2-naphthoate + hydron + all-trans-octaprenyl diphosphate(3-) => 2-demethylmenaquinol-8 + CO2 + diphosphate(3-)  (cytosol)
   Genes: DFKJHPJM_04276

26. S-adenosylmethione:2-demthylmenaquinole methyltransferase (menaquinone 8), EC 2.1.1.163
   2-demethylmenaquinol-8 + (S)-S-adenosyl-L-methionine => S-adenosyl-L-homocysteine zwitterion + hydron + menaquinol-8  (cytosol)
   Genes: DFKJHPJM_04374

27. nicotinamide-nucleotide adenylyltransferase, EC 2.7.7.1, 2.7.7.18
   ATP(4-) + hydron + NMN(-) => NAD(1-) + diphosphate(3-)  (cytosol)
   Genes: DFKJHPJM_03768 or DFKJHPJM_03077

28. NAD kinase, EC 2.7.1.23
   ATP(4-) + NAD(1-) => ADP(3-) + hydron + NADP(3-)  (cytosol)
   Genes: DFKJHPJM_01123

29. 2,3-dihydro-2,3-dihydroxybenzoate dehydrogenase, EC 1.3.1.28
   2,3-dihydroxy-2,3-dihydrobenzoate + NAD(1-) <=> 2,3-dihydroxybenzoate + hydron + NADH(2-)  (cytosol)
   Genes: DFKJHPJM_03121

30. 2,3-dihydroxybenzoate adenylate synthase, EC 2.7.7.58
   2,3-dihydroxybenzoate + ATP(4-) + hydron => 2,3-dihydroxybenzoyl 5'-adenylate(1-) + diphosphate(3-)  (cytosol)
   Genes: DFKJHPJM_03123

31. 1-deoxy-D-xylulose 5-phosphate synthase, EC 2.2.1.7
   glyceraldehyde 3-phosphate(2-) + hydron + pyruvate => CO2 + 1-deoxy-D-xylulose 5-phosphate(2-)  (cytosol)
   Genes: DFKJHPJM_03283

32. 1-deoxy-D-xylulose reductoisomerase, EC 1.1.1.267
   1-deoxy-D-xylulose 5-phosphate(2-) + hydron + NADPH(4-) => 2-C-methyl-D-erythritol 4-phosphate(2-) + NADP(3-)  (cytosol)
   Genes: DFKJHPJM_03586

33. 2-C-methyl-D-erythritol 4-phosphate cytidylyltransferase, EC 2.7.7.60
   2-C-methyl-D-erythritol 4-phosphate(2-) + CTP(4-) + hydron => 4-CDP-2-C-methyl-D-erythritol(2-) + diphosphate(3-)  (cytosol)
   Genes: DFKJHPJM_01019

34. 4-(cytidine 5'-diphospho)-2-C-methyl-D-erythritol kinase, EC 2.7.1.148
   4-CDP-2-C-methyl-D-erythritol(2-) + ATP(4-) => 4-CDP-2-C-methyl-D-erythritol 2-phosphate(4-) + ADP(3-) + hydron  (cytosol)
   Genes: DFKJHPJM_02488

35. 2-C-methyl-D-erythritol 2,4-cyclodiphosphate synthase, EC 4.6.1.12
   4-CDP-2-C-methyl-D-erythritol 2-phosphate(4-) => 2-C-methyl-D-erythritol 2,4-cyclic diphosphate(2-) + cytidine 5'-monophosphate(2-)  (cytosol)
   Genes: DFKJHPJM_01020

36. nicotinate-nucleotide diphosphorylase (carboxylating), EC 2.4.2.19
   2 hydron + 5-O-phosphonato-alpha-D-ribofuranosyl diphosphate(5-) + quinolinate(2-) => CO2 + nicotinate D-ribonucleotide(2-) + diphosphate(3-)  (cytosol)
   Genes: DFKJHPJM_03651

37. Nicotinate-nucleotide dimethylbenzimidazole phosphoribosyltransferase, EC 2.4.2.21
   5,6-dimethylbenzimidazole + nicotinate D-ribonucleotide(2-) => alpha-ribazole 5'-phosphate(2-) + hydron + nicotinate  (cytosol)
   Genes: DFKJHPJM_01727

38. alpha-ribazole 5-phosphate phosphatase, EC 3.1.3.73
   alpha-ribazole 5'-phosphate(2-) + H2O => phosphate + alpha-ribazole  (cytosol)
   Genes: DFKJHPJM_03078

39. Adenosylcobalamin 5'-phosphate synthase, EC 2.7.8.26
   adenosylcobinamide guanosyl diphosphate(1-) + alpha-ribazole => cobamamide + guanosine 5'-monophosphate(2-) + hydron  (cytosol)
   Genes: DFKJHPJM_01726

40. cob(I)alamin adenosyltransferase, EC 2.5.1.17
   ATP(4-) + cob(I)alamin(1-) + hydron <=> cobamamide + triphosphate(4-)  (cytosol)
   Genes: DFKJHPJM_02422

41. Cobinamide adenyltransferase, EC 2.5.1.17
   ATP(4-) + cobinamide + hydron <=> adenosylcobinamide + triphosphate(4-)  (cytosol)
   Genes: DFKJHPJM_02422

42. Adenosyl cobinamide kinase, EC 2.7.1.156
   adenosylcobinamide + ATP(4-) => adenosylcobinamide phosphate(1-) + ADP(3-) + hydron  (cytosol)
   Genes: DFKJHPJM_01725

43. Adenosyl cobinamide phosphate guanyltransferase, EC 2.7.7.62
   adenosylcobinamide phosphate(1-) + GTP(4-) + hydron => adenosylcobinamide guanosyl diphosphate(1-) + diphosphate(3-)  (cytosol)
   Genes: DFKJHPJM_01725

44. Octaprenyl-hydroxybenzoate decarboxylase, EC 4.1.1.98
   4-hydroxy-3-octaprenylbenzoate + hydron => 2-octaprenylphenol + CO2  (cytosol)
   Genes: DFKJHPJM_01406

45. 2-Octaprenylphenol hydroxylase (anaerobic)
   2-octaprenylphenol + 2 ATP(4-) + 3 H2O + NAD(1-) => 3-(all-trans-octaprenyl)benzene-1,2-diol + 2 ADP(3-) + 3 hydron + NADH(2-) + 2 phosphate  (cytosol)

46. 2-octaprenyl-6-hydroxyphenol methylase, EC 2.1.1.222
   3-(all-trans-octaprenyl)benzene-1,2-diol + (S)-S-adenosyl-L-methionine => 2-methoxy-6-(all-trans-octaprenyl)phenol + S-adenosyl-L-homocysteine zwitterion + hydron  (cytosol)
   Genes: DFKJHPJM_01488

47. 2-octaprenyl-6-methoxyphenol hydroxylase (NADPH)
   2-methoxy-6-(all-trans-octaprenyl)phenol + hydron + NADPH(4-) + dioxygen => 6-methoxy-2-octaprenylhydroquinone + H2O + NADP(3-)  (cytosol)
   Genes: DFKJHPJM_00846

48. 2-Octaprenyl-6-methoxy-benzoquinol methylase, EC 2.1.1.201
   6-methoxy-2-octaprenylhydroquinone + (S)-S-adenosyl-L-methionine => 5-methoxy-2-methyl-3-octaprenylhydroquinone + S-adenosyl-L-homocysteine zwitterion + hydron  (cytosol)
   Genes: DFKJHPJM_04374

49. 2-Octaprenyl-3-methyl-6-methoxy-1,4-benzoquinol hydroxylase (anaerobic)
   5-methoxy-2-methyl-3-octaprenylhydroquinone + 2 ATP(4-) + 3 H2O + NAD(1-) => 3-demethylubiquinol-8 + 2 ADP(3-) + 3 hydron + NADH(2-) + 2 phosphate  (cytosol)

50. 3-Dimethylubiquinonol 3-methyltransferase, EC 2.1.1.64
   3-demethylubiquinol-8 + (S)-S-adenosyl-L-methionine => S-adenosyl-L-homocysteine zwitterion + hydron + ubiquinol-8  (cytosol)
   Genes: DFKJHPJM_01488

51. 1-hydroxy-2-methyl-2-(E)-butenyl 4-diphosphate reductase (dmpp), EC 1.17.1.2
   (2E)-4-hydroxy-3-methylbut-2-enyl diphosphate(3-) + hydron + NADH(2-) => prenyl diphosphate(3-) + H2O + NAD(1-)  (cytosol)
   Genes: DFKJHPJM_03728

52. dimethylallyltranstransferase, EC 2.5.1.1
   prenyl diphosphate(3-) + isopentenyl diphosphate(3-) => geranyl diphosphate(3-) + diphosphate(3-)  (cytosol)
   Genes: DFKJHPJM_03282

53. geranyltranstransferase, EC 2.5.1.10
   geranyl diphosphate(3-) + isopentenyl diphosphate(3-) => 2-trans,6-trans-farnesyl diphosphate(3-) + diphosphate(3-)  (cytosol)
   Genes: DFKJHPJM_03282

54. Undecaprenyl diphosphate synthase, EC 2.5.1, 2.5.1.31, 2.5.1.
   2-trans,6-trans-farnesyl diphosphate(3-) + 8 isopentenyl diphosphate(3-) => 8 diphosphate(3-) + ditrans,polycis-undecaprenyl diphosphate(3-)  (cytosol)
   Genes: DFKJHPJM_03585

55. Octaprenyl pyrophosphate synthase, EC 2.5.1.90
   2-trans,6-trans-farnesyl diphosphate(3-) + 5 isopentenyl diphosphate(3-) => all-trans-octaprenyl diphosphate(3-) + 5 diphosphate(3-)  (cytosol)
   Genes: DFKJHPJM_00551

56. Hydroxybenzoate octaprenyltransferase, EC 2.5.1.39
   4-hydroxybenzoate + all-trans-octaprenyl diphosphate(3-) => 4-hydroxy-3-octaprenylbenzoate + diphosphate(3-)  (cytosol)
   Genes: DFKJHPJM_04163

57. isopentenyl-diphosphate D-isomerase, EC 5.3.3.2
   isopentenyl diphosphate(3-) <=> prenyl diphosphate(3-)  (cytosol)
   Genes: DFKJHPJM_00864

58. NAD nucleosidase, EC 3.2.2.5, 3.2.2.6, 3.5.1.-
   H2O + NAD(1-) => ADP-D-ribose(2-) + hydron + nicotinamide  (cytosol)

59. 1-hydroxy-2-methyl-2-(E)-butenyl 4-diphosphate reductase (ipdp), EC 1.17.1.2
   (2E)-4-hydroxy-3-methylbut-2-enyl diphosphate(3-) + hydron + NADH(2-) => H2O + isopentenyl diphosphate(3-) + NAD(1-)  (cytosol)
   Genes: DFKJHPJM_03728

60. Pyridoxine 5'-phosphate synthase
   1-deoxy-D-xylulose 5-phosphate(2-) + NAD(1-) + 4-(phosphonatooxy)-L-threonine(2-) => CO2 + 2 H2O + hydron + NADH(2-) + pyridoxine 5'-phosphate(2-) + phosphate  (cytosol)
   Genes: DFKJHPJM_01171 and DFKJHPJM_03704

61. diaminohydroxyphosphoribosylaminopryrimidine deaminase (25drapp), EC 3.5.4.26
   2,5-diamino-6-(1-D-ribosylamino)pyrimidin-4(3H)-one 5'-phosphate(2-) + H2O + hydron => 5-amino-6-(5-phospho-D-ribosylamino)uracil(2-) + ammonium  (cytosol)
   Genes: DFKJHPJM_03289

62. aspartate 1-decarboxylase, EC 4.1.1.11, 4.1.1.15
   L-aspartate(1-) + hydron => beta-alanine + CO2  (cytosol)
   Genes: DFKJHPJM_03629

63. pantothenate synthase, EC 6.3.2.1
   beta-alanine + ATP(4-) + (R)-pantoate => adenosine 5'-monophosphate(2-) + hydron + (R)-pantothenate + diphosphate(3-)  (cytosol)
   Genes: DFKJHPJM_03627

64. Biotin sulfoxide reductase, EC 1.-.-.-
   biotinate sulfoxide(1-) + hydron + NADPH(4-) => biotinate + H2O + NADP(3-)  (cytosol)
   Genes: DFKJHPJM_00193

65. NADP phosphatase, EC 3.1.3.-, 3.1.3.1, 3.1.3.2
   H2O + NADP(3-) => NAD(1-) + phosphate  (cytosol)

66. Erythrose 4-phosphate dehydrogenase, EC 1.2.1.72
   D-erythrose 4-phosphate(2-) + H2O + NAD(1-) <=> 4-O-phosphonato-D-erythronate(3-) + 2 hydron + NADH(2-)  (cytosol)
   Genes: DFKJHPJM_00827 or DFKJHPJM_01960 or DFKJHPJM_02298

67. Erythronate 4-phosphate (4per) dehydrogenase, EC 1.1.1.290
   4-O-phosphonato-D-erythronate(3-) + NAD(1-) <=> hydron + NADH(2-) + (R)-3-hydroxy-2-oxo-4-(phosphonatoooxy)butanoate  (cytosol)
   Genes: DFKJHPJM_01397

68. Biotin sulfoxide reductase
   biotinate sulfoxide(1-) + hydron + NADH(2-) => biotinate + H2O + NAD(1-)  (cytosol)
   Genes: DFKJHPJM_00193

69. pyridoxine 5'-phosphate oxidase (anaerboic
   NAD(1-) + pyridoxine 5'-phosphate(2-) => hydron + NADH(2-) + pyridoxal 5'-phosphate(2-)  (cytosol)

70. flavin reductase, EC 1.5.1.30, 1.5.1.41
   hydron + NADPH(4-) + riboflavin => NADP(3-) + 1,5-dihydroriboflavin  (cytosol)
   Genes: DFKJHPJM_04365 or (DFKJHPJM_01002 and DFKJHPJM_01003)

71. dihydrofolate reductase, EC 1.5.1.3
   dihydrofolate(2-) + hydron + NADPH(4-) <=> NADP(3-) + (6S)-5,6,7,8-tetrahydrofolate(2-)  (cytosol)
   Genes: DFKJHPJM_02137 or DFKJHPJM_03708

72. 2-dehydropantoate 2-reductase, EC 1.1.1.169
   2-dehydropantoate + hydron + NADPH(4-) => NADP(3-) + (R)-pantoate  (cytosol)
   Genes: DFKJHPJM_03278 or DFKJHPJM_04432

73. flavin reductase (NAD), EC 1.5.1.36, 1.5.1.41
   hydron + NADH(2-) + riboflavin => NAD(1-) + 1,5-dihydroriboflavin  (cytosol)
   Genes: DFKJHPJM_04365

74. 7-cyano-7-deazaguanine reductase, EC 1.7.1.13
   3 hydron + 2 NADPH(4-) + 7-cyano-7-deazaguanine => 2 NADP(3-) + 7-ammoniomethyl-7-deazaguanine  (cytosol)
   Genes: DFKJHPJM_04019

75. 7-deaza-7-carboxyguanine synthase, EC 4.3.99.3
   5,6,7,8-tetrahydropterin-6-carboxylate + hydron => 7-carboxylato-7-deazaguanine + ammonium  (cytosol)

76. 7-cyano-7-carbaguanine synthase, EC 6.3.4.20
   ATP(4-) + 7-carboxylato-7-deazaguanine + ammonium => ADP(3-) + H2O + hydron + phosphate + 7-cyano-7-deazaguanine  (cytosol)
   Genes: DFKJHPJM_03259

77. Dihydromonapterin reductase
   7,8-dihydromonapterin + hydron + NADPH(4-) => NADP(3-) + tetrahydromonapterin  (cytosol)
   Genes: DFKJHPJM_02137

78. 2-succinyl-5-enolpyruvyl-6-hydroxy-3-cyclohexene-1-carboxylate synthase, EC 2.2.1.9
   2-oxoglutarate(2-) + hydron + isochorismate(2-) => (1R,2S,5S,6S)-2-(3-carboxylatopropanoyl)-5-[(1-carboxylatovinyl)oxy]-6-hydroxycyclohex-3-ene-1-carboxylate + CO2  (cytosol)
   Genes: DFKJHPJM_01449

79. 2-succinyl-6-hydroxy-2,4-cyclohexadiene 1-carboxylate synthase, EC 4.2.99.20
   (1R,2S,5S,6S)-2-(3-carboxylatopropanoyl)-5-[(1-carboxylatovinyl)oxy]-6-hydroxycyclohex-3-ene-1-carboxylate => (1R,6R)-2-(3-carboxylatopropanoyl)-6-hydroxycyclohexa-2,4-diene-1-carboxylate + pyruvate  (cytosol)
   Genes: DFKJHPJM_01450

80. O-succinylbenzoate-CoA synthase, EC 4.2.1.113
   (1R,6R)-2-(3-carboxylatopropanoyl)-6-hydroxycyclohexa-2,4-diene-1-carboxylate => H2O + 2-succinatobenzoate  (cytosol)
   Genes: DFKJHPJM_01452

81. 2-Octaprenyl-3-methyl-6-methoxy-1,4-benzoquinol hydroxylase (NADPHl)
   5-methoxy-2-methyl-3-octaprenylhydroquinone + hydron + NADPH(4-) + dioxygen => 3-demethylubiquinol-8 + H2O + NADP(3-)  (cytosol)
   Genes: DFKJHPJM_03055

82. 2-Octaprenylphenol hydroxylase (NADPH)
   2-octaprenylphenol + hydron + NADPH(4-) + dioxygen => 3-(all-trans-octaprenyl)benzene-1,2-diol + H2O + NADP(3-)  (cytosol)
   Genes: DFKJHPJM_00847

83. alanine transaminase
   L-alanine + pyridoxal 5'-phosphate(2-) => pyridoxamine 5'-phosphate(1-) + pyruvate  (cytosol)
   Genes: DFKJHPJM_02801 or DFKJHPJM_01184

84. pyridoxamine 5'-phosphate oxidase, EC 1.4.3.5
   H2O + dioxygen + pyridoxamine 5'-phosphate(1-) => hydrogen peroxide + ammonium + pyridoxal 5'-phosphate(2-)  (cytosol)
   Genes: DFKJHPJM_02103

85. D-alanine transaminase
   D-alanine + pyridoxal 5'-phosphate(2-) => pyridoxamine 5'-phosphate(1-) + pyruvate  (cytosol)
   Genes: DFKJHPJM_01184 or DFKJHPJM_02801

86. hypothetical enyme, EC 3.1.3.74
   H2O + pyridoxamine 5'-phosphate(1-) => phosphate + pyridoxaminium(1+)  (cytosol)

87. Pyridoxal 5-phosphate phosphatase, EC 3.1.3.74
   H2O + pyridoxal 5'-phosphate(2-) => phosphate + pyridoxal  (cytosol)
   Genes: DFKJHPJM_03257 or DFKJHPJM_04381 or DFKJHPJM_02951 or DFKJHPJM_03046

88. O-Phospho-4-hydroxy-L-threonine:2-oxoglutarate aminotransferase, EC 2.6.1.52
   L-glutamate(1-) + (R)-3-hydroxy-2-oxo-4-(phosphonatoooxy)butanoate <=> 2-oxoglutarate(2-) + 4-(phosphonatooxy)-L-threonine(2-)  (cytosol)
   Genes: DFKJHPJM_02764

89. pantothenate kinase, EC 2.7.1.33
   ATP(4-) + (R)-pantothenate => (R)-4'-phosphonatopantothenate(3-) + ADP(3-) + hydron  (cytosol)
   Genes: DFKJHPJM_04233

90. Pyridoxine 5-phosphate phosphatase, EC 3.1.3.74
   H2O + pyridoxine 5'-phosphate(2-) => phosphate + pyridoxine  (cytosol)
   Genes: DFKJHPJM_02951

91. pyridoxine kinase, EC 2.7.1.35
   ATP(4-) + pyridoxine => ADP(3-) + hydron + pyridoxine 5'-phosphate(2-)  (cytosol)
   Genes: DFKJHPJM_01311

92. pyridoxine 5'-phosphate oxidase, EC 1.4.3.5
   dioxygen + pyridoxine 5'-phosphate(2-) => hydrogen peroxide + pyridoxal 5'-phosphate(2-)  (cytosol)
   Genes: DFKJHPJM_02103

93. nicotinamidase, EC 3.5.1.19
   H2O + nicotinamide => nicotinate + ammonium  (cytosol)
   Genes: DFKJHPJM_01971

94. nicotinic acid mononucleotide pyrophosphorylase, EC 6.3.4.21
   ATP(4-) + H2O + nicotinate + 5-O-phosphonato-alpha-D-ribofuranosyl diphosphate(5-) => ADP(3-) + nicotinate D-ribonucleotide(2-) + phosphate + diphosphate(3-)  (cytosol)
   Genes: DFKJHPJM_02740

95. thiazole phosphate synthesis
   ATP(4-) + L-cysteine zwitterion + 1-deoxy-D-xylulose 5-phosphate(2-) + L-tyrosine => p-hydroxybenzyl alcohol + 4-methyl-5-(2-phosphonatooxyethyl)thiazole(2-) + L-alanine + adenosine 5'-monophosphate(2-) + CO2 + H2O + hydron + diphosphate(3-)  (cytosol)
   Genes: DFKJHPJM_00639

96. triphosphoribosyl-dephospho-CoA synthase, EC 2.4.2.52
   ATP(4-) + 3'-dephospho-CoA(2-) => 2'-(5-triphosphoribosyl)-3'-dephospho-CoA(6-) + adenine  (cytosol)
   Genes: DFKJHPJM_03103

97. thiamine-phosphate kinase, EC 2.7.4.16
   ATP(4-) + thiamine(1+) monophosphate(2-) => ADP(3-) + thiamine(1+) diphosphate(3-)  (cytosol)
   Genes: DFKJHPJM_03286

98. thiamin pyrophosphatase, EC 3.6.1, 3.6.1.-, 3.6.1.15
   H2O + thiamine(1+) diphosphate(3-) => hydron + phosphate + thiamine(1+) monophosphate(2-)  (cytosol)
   Genes: DFKJHPJM_02540

99. riboflavin synthase, EC 2.5.1.9
   2 6,7-dimethyl-8-(1-D-ribityl)lumazine => 5-amino-6-(D-ribitylamino)uracil + riboflavin  (cytosol)
   Genes: DFKJHPJM_02078

100. hydroxymethylpyrimidine kinase (ATP), EC 2.7.1.49
   4-amino-5-hydroxymethyl-2-methylpyrimidine + ATP(4-) => 4-amino-2-methyl-5-phosphonatooxymethylpyrimidine(2-) + ADP(3-) + hydron  (cytosol)
   Genes: DFKJHPJM_01618 or DFKJHPJM_01311

101. phosphomethylpyrimidine kinase, EC 2.7.4.7
   4-amino-2-methyl-5-phosphonatooxymethylpyrimidine(2-) + ATP(4-) => 4-amino-2-methyl-5-diphosphonatooxymethylpyrimidine(3-) + ADP(3-)  (cytosol)
   Genes: DFKJHPJM_01618

102. 2-Methyl-4-amino-5-hydroxymethylpyrimidine diphosphatase
   4-amino-2-methyl-5-diphosphonatooxymethylpyrimidine(3-) + H2O => 4-amino-2-methyl-5-phosphonatooxymethylpyrimidine(2-) + hydron + phosphate  (cytosol)
   Genes: DFKJHPJM_03257 or DFKJHPJM_02540

103. isochorismate synthase, EC 5.4.4.2
   chorismate(2-) <=> isochorismate(2-)  (cytosol)
   Genes: DFKJHPJM_01448

104. isochorismatase, EC 3.3.2.1
   H2O + isochorismate(2-) => 2,3-dihydroxy-2,3-dihydrobenzoate + pyruvate  (cytosol)
   Genes: DFKJHPJM_03122

105. glutamate-1-semialdehyde aminotransferase, EC 5.4.3.8
   (S)-4-amino-5-oxopentanoic acid <=> 5-aminolevulinic acid  (cytosol)
   Genes: DFKJHPJM_03604

106. porphobilinogen synthase, EC 4.2.1.24
   2 5-aminolevulinic acid => 2 H2O + hydron + porphobilinogen(1-)  (cytosol)
   Genes: DFKJHPJM_03332

107. hydroxymethylbilane synthase, EC 2.5.1.61, 4.3.1.8
   H2O + 4 porphobilinogen(1-) => preuroporphyrinogen(8-) + 4 ammonium  (cytosol)
   Genes: DFKJHPJM_04401

108. uroporphyrinogen-III synthase, EC 4.2.1.75
   preuroporphyrinogen(8-) => H2O + uroporphyrinogen III(8-)  (cytosol)
   Genes: DFKJHPJM_04402

109. uroporphyrinogen methyltransferase, EC 2.1.1.107
   2 (S)-S-adenosyl-L-methionine + uroporphyrinogen III(8-) => 2 S-adenosyl-L-homocysteine zwitterion + precorrin-2(7-) + hydron  (cytosol)
   Genes: DFKJHPJM_00378

110. 4-amino-4-deoxychorismate synthase, EC 2.6.1.85
   chorismate(2-) + L-glutamine => 4-amino-4-deoxychorismate(1-) + L-glutamate(1-)  (cytosol)
   Genes: DFKJHPJM_01926 and DFKJHPJM_00386

111. 4-aminobenzoate synthase, EC 4.1.3.38
   4-amino-4-deoxychorismate(1-) => 4-aminobenzoate + hydron + pyruvate  (cytosol)
   Genes: DFKJHPJM_02578 or DFKJHPJM_04164

112. dihydropteroate synthase, EC 2.5.1.15
   4-aminobenzoate + (2-amino-4-hydroxy-7,8-dihydropteridin-6-yl)methyl diphosphate(3-) => 7,8-dihydropteroate + diphosphate(3-)  (cytosol)
   Genes: DFKJHPJM_00561

113. dihydrofolate synthase, EC 6.3.2.12, 6.3.2.17
   ATP(4-) + 7,8-dihydropteroate + L-glutamate(1-) => ADP(3-) + dihydrofolate(2-) + hydron + phosphate  (cytosol)
   Genes: DFKJHPJM_01402

114. p-aminobenzoyl-glutamate hydrolase
   N-(4-aminobenzoyl)-L-glutamate + H2O <=> 4-aminobenzoate + L-glutamate(1-)  (cytosol)
   Genes: DFKJHPJM_02350 and DFKJHPJM_02349

115. gamma-glutamylcysteine synthetase, EC 6.3.2.2
   ATP(4-) + L-cysteine zwitterion + L-glutamate(1-) => ADP(3-) + L-gamma-glutamyl-L-cysteinate(1-) + hydron + phosphate  (cytosol)
   Genes: DFKJHPJM_01080

116. glutathione synthetase, EC 6.3.2.3
   ATP(4-) + L-gamma-glutamyl-L-cysteinate(1-) + glycine => ADP(3-) + glutathionate(1-) + hydron + phosphate  (cytosol)
   Genes: DFKJHPJM_00810

117. nicotinamide-nucleotide amidase, EC 3.5.1.42
   H2O + NMN(-) => ammonium + nicotinate D-ribonucleotide(2-)  (cytosol)
   Genes: DFKJHPJM_01067

118. NAD synthase (nh3), EC 6.3.1.5, 6.3.5.1
   ATP(4-) + deamido-NAD(2-) + ammonium => adenosine 5'-monophosphate(2-) + hydron + NAD(1-) + diphosphate(3-)  (cytosol)
   Genes: DFKJHPJM_01999

119. 1-Deoxy-D-xylulose kinase, EC 2.7.1
   ATP(4-) + 1-deoxy-D-xylulose => ADP(3-) + 1-deoxy-D-xylulose 5-phosphate(2-) + hydron  (cytosol)
   Genes: DFKJHPJM_00178

120. 3-methyl-2-oxobutanoate hydroxymethyltransferase, EC 2.1.2.11
   3-methyl-2-oxobutanoate + H2O + (6R)-5,10-methylenetetrahydrofolate(2-) => 2-dehydropantoate + (6S)-5,6,7,8-tetrahydrofolate(2-)  (cytosol)
   Genes: DFKJHPJM_03626

121. thiamine kinase, EC 2.7.1.89
   ATP(4-) + thiamine(1+) => ADP(3-) + hydron + thiamine(1+) monophosphate(2-)  (cytosol)
   Genes: DFKJHPJM_02568

122. Chorismate pyruvate lyase, EC 4.1.3.40
   chorismate(2-) => 4-hydroxybenzoate + pyruvate  (cytosol)
   Genes: DFKJHPJM_04164 or DFKJHPJM_02578

123. L-aspartate oxidase
   L-aspartate(1-) + ubiquinone-8 => hydron + iminoaspartate + ubiquinol-8  (cytosol)
   Genes: DFKJHPJM_01161

124. quinolinate synthase, EC 2.5.1.72
   glycerone phosphate(2-) + iminoaspartate => 2 H2O + phosphate + quinolinate(2-)  (cytosol)
   Genes: DFKJHPJM_02967

125. L-aspartate oxidase, EC 1.5.99
   L-aspartate(1-) + fumarate(2-) => hydron + iminoaspartate + succinate(2-)  (cytosol)
   Genes: DFKJHPJM_01161

126. L-aspartate oxidase
   L-aspartate(1-) + menaquinone-8 => hydron + iminoaspartate + menaquinol-8  (cytosol)
   Genes: DFKJHPJM_01161

127. L-aspartate oxidase, EC 1.4.3.16
   L-aspartate(1-) + dioxygen => hydrogen peroxide + hydron + iminoaspartate  (cytosol)
   Genes: DFKJHPJM_01161

128. 2,3-dihydroxybenzoylserine hydrolase
   N-(2,3-dihydroxybenzoyl)-L-serinate + H2O => 2,3-dihydroxybenzoate + L-serine  (cytosol)

129. NMN nucleosidase, EC 3.2.2.14
   H2O + NMN(-) => hydron + nicotinamide + D-ribofuranose 5-phosphate(2-)  (cytosol)

130. adenosylmethionine-8-amino-7-oxononanoate transaminase, EC 2.6.1.62
   (8S)-8-amino-7-oxononanoic acid zwitterion + (S)-S-adenosyl-L-methionine <=> S-adenosyl-4-methylthio-2-oxobutanoate + (7R,8S)-7,8-diammoniononanoate  (cytosol)
   Genes: DFKJHPJM_02943

131. dethiobiotin synthase, EC 6.3.3.3
   ATP(4-) + CO2 + (7R,8S)-7,8-diammoniononanoate => ADP(3-) + (4R,5S)-dethiobiotin(1-) + 3 hydron + phosphate  (cytosol)
   Genes: DFKJHPJM_02939

132. glutathione hydralase (periplasmic), EC 3.4.19, 3.4.19.13
   glutathionate(1-) + H2O => L-cysteinylglycine zwitterion + L-glutamate(1-)  (periplasm)
   Genes: DFKJHPJM_00301

133. Malonyl-CoA methyltransferase
   (S)-S-adenosyl-L-methionine + malonyl-CoA(5-) => S-adenosyl-L-homocysteine zwitterion + malonyl-CoA methyl ester(4-)  (cytosol)
   Genes: DFKJHPJM_02940

134. tyrosine lyase, EC 4.1.99.19
   (S)-S-adenosyl-L-methionine + NADPH(4-) + L-tyrosine => p-cresol + 5'-deoxyadenosine + dehydroglycinate + hydron + L-methionine + NADP(3-)  (cytosol)
   Genes: DFKJHPJM_04217

135. carboxy-S-adenosyl-L-methionine synthase
   (S)-S-adenosyl-L-methionine + prephenate(2-) => S-adenosyl-S-carboxymethyl-L-homocysteine dizwitterion + H2O + keto-phenylpyruvate  (cytosol)
   Genes: DFKJHPJM_01866

136. 4-Hydroxy-L-threonine kinase, EC 2.7.1
   4-hydroxy-L-threonine + ATP(4-) => ADP(3-) + hydron + 4-(phosphonatooxy)-L-threonine(2-)  (cytosol)
   Genes: DFKJHPJM_03754

137. GTP cyclohydrolase II (25drapp), EC 3.5.4.25
   GTP(4-) + 3 H2O => 2,5-diamino-6-(1-D-ribosylamino)pyrimidin-4(3H)-one 5'-phosphate(2-) + formate + 2 hydron + diphosphate(3-)  (cytosol)
   Genes: DFKJHPJM_02411

138. GTP diphosphokinase, EC 2.7.6.5
   ATP(4-) + GTP(4-) => adenosine 5'-monophosphate(2-) + guanosine 3'-diphosphate 5'-triphosphate(7-) + hydron  (cytosol)
   Genes: DFKJHPJM_00979

139. guanosine 3'-diphosphate 5'-triphosphate 3'-diphosphatase, EC 3.1.7.2
   guanosine 3'-diphosphate 5'-triphosphate(7-) + H2O => GTP(4-) + diphosphate(3-)  (cytosol)
   Genes: DFKJHPJM_00097

140. GTP cyclohydrolase I, EC 3.5.4.16
   GTP(4-) + H2O => 7,8-dihydroneopterin 3'-triphosphate(4-) + formate + hydron  (cytosol)
   Genes: DFKJHPJM_01566

141. Dihydroneopterin triphosphate pyrophosphatase, EC 3.6.1.67
   7,8-dihydroneopterin 3'-triphosphate(4-) + H2O => 7,8-dihydroneopterin 3'-phosphate(2-) + hydron + diphosphate(3-)  (cytosol)
   Genes: DFKJHPJM_01871 or DFKJHPJM_03659

142. dihydroneopterin triphosphate 2'-epimerase, EC 5.1.99.
   7,8-dihydroneopterin 3'-triphosphate(4-) <=> 7,8-dihydromonapterin 3-triphosphate(4-)  (cytosol)
   Genes: DFKJHPJM_01414

143. 6-carboxy-5,6,7,8-tetrahydropterin synthase, EC 4.1.2.50
   7,8-dihydroneopterin 3'-triphosphate(4-) + H2O => acetaldehyde + 5,6,7,8-tetrahydropterin-6-carboxylate + hydron + triphosphate(4-)  (cytosol)
   Genes: DFKJHPJM_01001

144. guanosine-3',5'-bis(diphosphate) 3'-diphosphatase, EC 3.1.7.2
   H2O + guanosine 3',5'-bis(diphosphate)(6-) => GDP(3-) + diphosphate(3-)  (cytosol)
   Genes: DFKJHPJM_00097

145. GDP diphosphokinase, EC 2.7.6.5
   ATP(4-) + GDP(3-) => adenosine 5'-monophosphate(2-) + hydron + guanosine 3',5'-bis(diphosphate)(6-)  (cytosol)
   Genes: DFKJHPJM_00979 or DFKJHPJM_00097

Genes: DFKJHPJM_02801, DFKJHPJM_01184, DFKJHPJM_03289, DFKJHPJM_00699, DFKJHPJM_02078, DFKJHPJM_02871, DFKJHPJM_04394, DFKJHPJM_01293, DFKJHPJM_00248, DFKJHPJM_03282, DFKJHPJM_04402, DFKJHPJM_04210, DFKJHPJM_03585, DFKJHPJM_04214, DFKJHPJM_00108, DFKJHPJM_01311, DFKJHPJM_02103, DFKJHPJM_02764, DFKJHPJM_03768, DFKJHPJM_03077, DFKJHPJM_01618, DFKJHPJM_01123, DFKJHPJM_01448, DFKJHPJM_01452, DFKJHPJM_03121, DFKJHPJM_03122, DFKJHPJM_03257, DFKJHPJM_04381, DFKJHPJM_02951, DFKJHPJM_03046, DFKJHPJM_03604, DFKJHPJM_03283, DFKJHPJM_02488, DFKJHPJM_01020, DFKJHPJM_03651, DFKJHPJM_01488, DFKJHPJM_00113, DFKJHPJM_03586, DFKJHPJM_02411, DFKJHPJM_01406, DFKJHPJM_01926, DFKJHPJM_00386, DFKJHPJM_02578, DFKJHPJM_04164, DFKJHPJM_03078, DFKJHPJM_00979, DFKJHPJM_03229, DFKJHPJM_01298, DFKJHPJM_02652, DFKJHPJM_04163, DFKJHPJM_04233, DFKJHPJM_00551, DFKJHPJM_03656, DFKJHPJM_03728, DFKJHPJM_01067, DFKJHPJM_01971, DFKJHPJM_03629, DFKJHPJM_02939, DFKJHPJM_01080, DFKJHPJM_01999, DFKJHPJM_01725, DFKJHPJM_01726, DFKJHPJM_03286, DFKJHPJM_00178, DFKJHPJM_01171, DFKJHPJM_03704, DFKJHPJM_03332, DFKJHPJM_03135, DFKJHPJM_03626, DFKJHPJM_02568, DFKJHPJM_03131, DFKJHPJM_00193, DFKJHPJM_01566, DFKJHPJM_01402, DFKJHPJM_01161, DFKJHPJM_00561, DFKJHPJM_02967, DFKJHPJM_02422, DFKJHPJM_02540, DFKJHPJM_04365, DFKJHPJM_01002, DFKJHPJM_01003, DFKJHPJM_00097, DFKJHPJM_01871, DFKJHPJM_03659, DFKJHPJM_03341, DFKJHPJM_01414, DFKJHPJM_04401, DFKJHPJM_01019, DFKJHPJM_02740, DFKJHPJM_02137, DFKJHPJM_03708, DFKJHPJM_01727, DFKJHPJM_00827, DFKJHPJM_01960, DFKJHPJM_02298, DFKJHPJM_03278, DFKJHPJM_04432, DFKJHPJM_02943, DFKJHPJM_00810, DFKJHPJM_04342, DFKJHPJM_04359, DFKJHPJM_01453, DFKJHPJM_03627, DFKJHPJM_00864, DFKJHPJM_00378, DFKJHPJM_03103, DFKJHPJM_03123, DFKJHPJM_04374, DFKJHPJM_01397, DFKJHPJM_03599, DFKJHPJM_01565, DFKJHPJM_03342, DFKJHPJM_04276, DFKJHPJM_00301, DFKJHPJM_02940, DFKJHPJM_03259, DFKJHPJM_04019, DFKJHPJM_01001, DFKJHPJM_01450, DFKJHPJM_00846, DFKJHPJM_02350, DFKJHPJM_02349, DFKJHPJM_01449, DFKJHPJM_01451, DFKJHPJM_02054, DFKJHPJM_04217, DFKJHPJM_01866, DFKJHPJM_03754, DFKJHPJM_03055, DFKJHPJM_00847, DFKJHPJM_00639

Subsystem: Cofactor and Prosthetic Group Biosynthesis